One subsystem of agita_genomic (mishakula-group/Dechloromonas_agitata_GSM), a genome-scale metabolic model of an organism or community that the file does not name: 34 reactions and 11 genes.

- L-methylmalonyl-CoA-c0 <=> D-methylmalonyl-CoA-c0 in the cytosol. Methylmalonyl-CoA epimerase (EC 5.1.99.1), no gene assigned. KEGG R02765; MetaNetX MNXR101657.
- (S)-3-Hydroxybutyryl-CoA-c0 <=> H2O-c0 + Crotonyl-CoA-c0 in the cytosol. (S)-3-Hydroxybutanoyl-CoA hydro-lyase (EC 4.2.1.55), encoded by NZ_KI912532_1_258952_258188 or NZ_KI912532_1_673748_674509. KEGG R03026; MetaNetX MNXR97883.
- (R)-3-Hydroxybutanoyl-CoA <=> H2O-c0 + Crotonyl-CoA-c0 in the cytosol. (3R)-3-Hydroxybutanoyl-CoA hydro-lyase (EC 4.2.1.55), encoded by NZ_KI912532_1_258952_258188 or NZ_KI912532_1_673748_674509. KEGG R03027; MetaNetX MNXR107898.
- H2O-c0 + H+-c0 + Crotonyl-CoA-c0 <=> 3-Hydroxybutanoyl-CoA in the cytosol. rxn03874 (EC 4.2.1.55), encoded by NZ_KI912532_1_258952_258188 or NZ_KI912532_1_673748_674509. KEGG R05595; MetaNetX MNXR109706.
- NAD-c0 + M_3_Hydroxybutyryl_CoA <=> 2 H+-c0 + NADH-c0 + Acetoacetyl-CoA-c0 in the cytosol. 3_Hydroxybutyryl_CoA_reductase (EC 1.1.1.36), encoded by NZ_KI912532_1_2270378_2272243.
- 2 Acetyl-CoA-c0 <=> CoA-c0 + Acetoacetyl-CoA-c0 in the cytosol. Acetyl-CoA:acetyl-CoA C-acetyltransferase (EC 2.3.1.9, 2.3.1.16), encoded by NZ_KI912532_1_2087574_2088746 or NZ_KI912532_1_2268105_2269373 or NZ_KI912532_1_2276265_2277458 or NZ_KI912532_1_265185_263995 or NZ_KI912532_1_784448_785629. KEGG R00238; MetaNetX MNXR95194.
- H+-c0 + NADPH-c0 + Acetoacetyl-CoA-c0 => NADP-c0 + (R)-3-Hydroxybutanoyl-CoA in the cytosol. (R)-3-Hydroxybutanoyl-CoA:NADP+ oxidoreductase (EC 1.1.1.36), encoded by NZ_KI912532_1_2270378_2272243. KEGG R01977; MetaNetX MNXR107256.
- NADP-c0 + (R)-3-Hydroxyacyl-CoA <=> H+-c0 + NADPH-c0 + 3-Oxoacyl-CoA-c0 in the cytosol. (3R)-3-Hydroxyacyl-CoA:NADP+ oxidoreductase (EC 1.1.1.36), encoded by NZ_KI912532_1_2270378_2272243. KEGG R01779; MetaNetX MNXR107165.
- Acetyl-CoA-c0 + Acyl-CoA-c0 <=> CoA-c0 + 3-Oxoacyl-CoA-c0 in the cytosol. Acyl-CoA:acetyl-CoA C-acyltransferase (EC 2.3.1.16), encoded by NZ_KI912532_1_2268105_2269373. KEGG R00391; MetaNetX MNXR100928.
- CoA-c0 + 3-Oxoadipyl-CoA-c0 => Acetyl-CoA-c0 + Succinyl-CoA-c0 in the cytosol. Succinyl-CoA:acetyl-CoA C-acyltransferase (EC 2.3.1.16), encoded by NZ_KI912532_1_2268105_2269373. KEGG R00829; MetaNetX MNXR94967.
- Acetyl-CoA-c0 + Propionyl-CoA-c0 <=> CoA-c0 + 2-Methylacetoacetyl-CoA-c0 in the cytosol. acetyl-CoA:propanoyl-CoA 2-C-acetyltransferase (EC 2.3.1.16), encoded by NZ_KI912532_1_2268105_2269373. KEGG R00927; MetaNetX MNXR95195.
- Acetyl-CoA-c0 + Butyryl-CoA-c0 <=> CoA-c0 + 3-Oxohexanoyl-CoA-c0 in the cytosol. butanoyl-CoA:acetyl-CoA C-butanoyltransferase (EC 2.3.1.16), encoded by NZ_KI912532_1_2268105_2269373. KEGG R01177; MetaNetX MNXR95196.
- H+-c0 + NADPH-c0 + 3-Oxohexanoyl-CoA-c0 <=> NADP-c0 + (R)-Hydroxyhexanoyl-CoA-c0 in the cytosol. (3R)-3-Hydroxyacyl-CoA:NADP+ oxidoreductase (EC 1.1.1.36), encoded by NZ_KI912532_1_2270378_2272243.
- H+-c0 + NADPH-c0 + 3-Oxodecanoyl-CoA-c0 <=> NADP-c0 + (R)-Hydroxydecanoyl-CoA-c0 in the cytosol. (3R)-3-Hydroxyacyl-CoA:NADP+ oxidoreductase (EC 1.1.1.36), encoded by NZ_KI912532_1_2270378_2272243.
- H+-c0 + NADPH-c0 + 3-Oxododecanoyl-CoA-c0 <=> NADP-c0 + (R)-3-Hydroxydodecanoyl-CoA-c0 in the cytosol. (R)-Hydroxyacyl-CoA:NADP oxidoreductase (EC 1.1.1.36), encoded by NZ_KI912532_1_2270378_2272243.
- H+-c0 + NADPH-c0 + 3-Oxotetradecanoyl-CoA-c0 <=> NADP-c0 + (R)-3-hydroxytetradecanoyl-coa-c0 in the cytosol. (3R)-3-Hydroxyacyl-CoA:NADP+ oxidoreductase (EC 1.1.1.36), encoded by NZ_KI912532_1_2270378_2272243.
- H+-c0 + NADPH-c0 + 3-Oxooctanoyl-CoA-c0 <=> NADP-c0 + (R)-Hydroxyoctanoyl-CoA-c0 in the cytosol. (3R)-3-Hydroxyacyl-CoA:NADP+ oxidoreductase (EC 1.1.1.36), encoded by NZ_KI912532_1_2270378_2272243.
- ATP-c0 + CoA-c0 + L-Malate-c0 => Phosphate-c0 + ADP-c0 + Malyl-CoA in the cytosol. (S)-Malate:CoA ligase (ADP-forming) (EC 6.2.1.9), encoded by NZ_KI912532_1_1792599_1793756 and NZ_KI912532_1_1793771_1794661. KEGG R01256; MetaNetX MNXR106887.
- Acetyl-CoA-c0 + Octanoyl-CoA-c0 <=> CoA-c0 + 3-Oxodecanoyl-CoA-c0 in the cytosol. Octanoyl-CoA:acetyl-CoA C-acyltransferase (EC 2.3.1.16), encoded by NZ_KI912532_1_2268105_2269373. KEGG R03778; MetaNetX MNXR95198.
- Acetyl-CoA-c0 + Myristoyl-CoA-c0 <=> CoA-c0 + 3-Oxopalmitoyl-CoA-c0 in the cytosol. myristoyl-CoA:acetylCoA C-myristoyltransferase (EC 2.3.1.16), encoded by NZ_KI912532_1_2268105_2269373. KEGG R03991; MetaNetX MNXR95203.
- Acetyl-CoA-c0 + Decanoyl-CoA-c0 <=> CoA-c0 + 3-Oxododecanoyl-CoA-c0 in the cytosol. Decanoyl-CoA:acetyl-CoA C-acyltransferase (EC 2.3.1.16), encoded by NZ_KI912532_1_2268105_2269373. KEGG R04742; MetaNetX MNXR95200.
- Acetyl-CoA-c0 + Hexanoyl-CoA <=> CoA-c0 + 3-Oxooctanoyl-CoA-c0 in the cytosol. Hexanoyl-CoA:acetyl-CoA C-acyltransferase (EC 2.3.1.16), encoded by NZ_KI912532_1_2268105_2269373. KEGG R04747; MetaNetX MNXR109092.
- CoA-c0 + 3alpha,7alpha-Dihydroxy-5beta-24-oxocholestanoyl-CoA => Propionyl-CoA-c0 + Chenodeoxyglycocholoyl-CoA in the cytosol. acetyl-CoA C-acyltransferase, putative / 3-ketoacyl-CoA thiolase, putative (EC 2.3.1.16), encoded by NZ_KI912532_1_2268105_2269373.
- CoA-c0 + Benzoyl acetyl-CoA <=> H+-c0 + Acetyl-CoA-c0 + Benzoyl-CoA-c0 in the cytosol. rxn03796 (EC 2.3.1.16), encoded by NZ_KI912532_1_2268105_2269373. KEGG R05506; MetaNetX MNXR109642.
- Acetyl-CoA-c0 + Lauroyl-CoA-c0 <=> CoA-c0 + 3-Oxotetradecanoyl-CoA-c0 in the cytosol. Lauroyl-CoA:acetyl-CoA C-acyltransferase (EC 2.3.1.16), encoded by NZ_KI912532_1_2268105_2269373. KEGG R03858; MetaNetX MNXR95201.
- Acetyl-CoA-c0 + OPC6-CoA <=> CoA-c0 + 3-Oxo-OPC8-CoA in the cytosol. rxn07681 (EC 2.3.1.16), encoded by NZ_KI912532_1_2268105_2269373. KEGG R07891; MetaNetX MNXR111474.
- Acetyl-CoA-c0 + OPC4-CoA <=> CoA-c0 + 3-Oxo-OPC6-CoA in the cytosol. rxn07685 (EC 2.3.1.16), encoded by NZ_KI912532_1_2268105_2269373. KEGG R07895; MetaNetX MNXR111478.
- Acetyl-CoA-c0 + (+)-7-Isojasmonic acid CoA <=> CoA-c0 + 3-Oxo-OPC4-CoA in the cytosol. rxn07689 (EC 2.3.1.16), encoded by NZ_KI912532_1_2268105_2269373. KEGG R07899; MetaNetX MNXR111482.
- Acetyl-CoA-c0 + (4Z,7Z,10Z,13Z,16Z,19Z)-Docosahexaenoyl-CoA <=> CoA-c0 + (6Z,9Z,12Z,15Z,18Z,21Z)-3-Oxotetracosahexa-6,9,12,15,18,21-enoyl-CoA in the cytosol. rxn07727 (EC 2.3.1.16), encoded by NZ_KI912532_1_2268105_2269373. KEGG R07937; MetaNetX MNXR111520.
- Acetyl-CoA-c0 + (4Z,7Z,10Z,13Z,16Z)-Docosapentaenoyl-CoA <=> CoA-c0 + (6Z,9Z,12Z,15Z,18Z)-3-Oxotetracosapenta-6,9,12,15,18-enoyl-CoA in the cytosol. rxn07743 (EC 2.3.1.16), encoded by NZ_KI912532_1_2268105_2269373. KEGG R07953; MetaNetX MNXR111536.
- CoA-c0 + 7-Methyl-3-oxo-6-octenoyl-CoA <=> Acetyl-CoA-c0 + 5-Methylhex-4-enoyl-CoA in the cytosol. 7-methyl-3-oxo-6-octenoyl-CoA:acetyl-CoA C-acyltransferase (EC 2.3.1.16), encoded by NZ_KI912532_1_2268105_2269373. KEGG R08091; MetaNetX MNXR111670.
- CoA-c0 + 5-Methyl-3-oxo-4-hexenoyl-CoA <=> H+-c0 + Acetyl-CoA-c0 + Dimethylacryloyl-CoA-c0 in the cytosol. 3-methylcrotonyl-CoA:acetyl-CoA C-acyltransferase (EC 2.3.1.16), encoded by NZ_KI912532_1_2268105_2269373. KEGG R08095; MetaNetX MNXR111674.
- 2 H+-c0 + NADPH-c0 + Acetoacetyl-CoA-c0 => NADP-c0 + 3-Hydroxybutanoyl-CoA in the cytosol. (S)-3-Hydroxybutanoyl-CoA:NADP+ oxidoreductase (EC 1.1.1.36), encoded by NZ_KI912532_1_2270378_2272243 or NZ_KI912532_1_268510_267038. KEGG R05576; MetaNetX MNXR109694.
- CoA-c0 + 3-Oxostearoyl-CoA-c0 => H+-c0 + Acetyl-CoA-c0 + Palmitoyl-CoA-c0 in the cytosol. 3-ketoacyl-CoA thiolase (EC 2.3.1.16), encoded by NZ_KI912532_1_2268105_2269373.

Genes: NZ_KI912532_1_2087574_2088746, NZ_KI912532_1_2268105_2269373, NZ_KI912532_1_2276265_2277458, NZ_KI912532_1_265185_263995, NZ_KI912532_1_784448_785629, NZ_KI912532_1_1792599_1793756, NZ_KI912532_1_1793771_1794661, NZ_KI912532_1_2270378_2272243, NZ_KI912532_1_258952_258188, NZ_KI912532_1_673748_674509, NZ_KI912532_1_268510_267038

Subsystem: ethylmalonyl-CoA pathway